Cardiolipin Biosynthesis CL(i-12:0/i-18:0/i-14:0/a-17:0) (SMP0053148, PW054056)

Organism: Homo sapiens
Category: Disease

Description
Cardiolipin (CL) is an important component of the inner mitochondrial membrane where it constitutes about 20% of the total lipid composition. It is essential for the optimal function of numerous enzymes that are involved in mitochondrial energy metabolism. (Wikipedia) Cardiolipin biosynthesis occurs mainly in the mitochondria, but there also exists an alternative synthesis route for CDP-diacylglycerol that takes place in the endoplasmic reticulum. This second route may supplement this pathway. All membrane-localized enzymes are coloured dark green in the image. First, dihydroxyacetone phosphate (or glycerone phosphate) from glycolysis is used by the cytosolic enzyme glycerol-3-phosphate dehydrogenase [NAD(+)] to synthesize sn-glycerol 3-phosphate. Second, the mitochondrial outer membrane enzyme glycerol-3-phosphate acyltransferase esterifies an acyl-group to the sn-1 position of sn-glycerol 3-phosphate to form 1-acyl-sn-glycerol 3-phosphate (lysophosphatidic acid or LPA). Third, the enzyme 1-acyl-sn-glycerol-3-phosphate acyltransferase converts LPA into phosphatidic acid (PA or 1,2-diacyl-sn-glycerol 3-phosphate) by esterifying an acyl-group to the sn-2 position of the glycerol backbone. PA is then transferred to the inner mitochondrial membrane to continue cardiolipin synthesis. Fourth, magnesium-dependent phosphatidate cytidylyltransferase catalyzes the conversion of PA into CDP-diacylglycerol. Fifth, CDP-diacylglycerol--glycerol-3-phosphate 3-phosphatidyltransferase synthesizes phosphatidylglycerophosphate (PGP). Sixth, phosphatidylglycerophosphatase and protein-tyrosine phosphatase dephosphorylates PGP to form phosphatidylglycerol (PG). Last, cardiolipin synthase catalyzes the synthesis of cardiolipin by transferring a phosphatidyl group from a second CDP-diacylglycerol to PG. It requires a divalent metal cation cofactor. Newly synthesized cardiolipins undergo remodeling, a process carried out by the enzyme tafazzin. A mutated tafazzin gene disrupts this post-synthetic remodeling and causes Barth syndrome (BTHS), an X-linked human disease (PMID: 16973164). BTHS patients seem to lack acyl specificity and consequently, many potential cardiolipin species can exist (PMID: 16226238).

Reactions and transport
1. NADH + Dihydroxyacetone phosphate + Hydrogen Ion => NAD + Glycerol 3-phosphate; catalyst: Glycerol-3-phosphate dehydrogenase [NAD(+)], cytoplasmic (GPD1)
2. Isododecanoyl-CoA + Glycerol 3-phosphate => Coenzyme A + LPA(i-12:0/0:0); catalyst: Glycerol-3-phosphate acyltransferase 1, mitochondrial (GPAM)
3. LPA(i-12:0/0:0) + Isooctadecanoyl-CoA => Coenzyme A + PA(i-12:0/i-18:0); catalyst: 1-acyl-sn-glycerol-3-phosphate acyltransferase epsilon (AGPAT5)
4. Cytidine triphosphate + PA(i-12:0/i-18:0) => CDP-DG(i-12:0/i-18:0) + Pyrophosphate; catalyst: Phosphatidate cytidylyltransferase 2 (CDS2); EC 2.7.7.41
5. CDP-DG(i-12:0/i-18:0) + Glycerol 3-phosphate => Cytidine monophosphate + PGP(i-12:0/i-18:0); catalyst: CDP-diacylglycerol--glycerol-3-phosphate 3-phosphatidyltransferase, mitochondrial (PGS1); EC 2.7.8.5
6. Water + PGP(i-12:0/i-18:0) => PG(i-12:0/i-18:0) + Phosphate; catalyst: Phosphatidylglycerophosphatase and protein-tyrosine phosphatase 1 (PTPMT1)
7. CDP-DG(i-14:0/a-17:0) + PG(i-12:0/i-18:0) => Cytidine monophosphate + CL(i-12:0/i-18:0/i-14:0/a-17:0); catalyst: Cardiolipin synthase (CRLS1)

Linked pathways
Glycolysis via Dihydroxyacetone phosphate

Proteins
Phosphatidate cytidylyltransferase 2 (CDS2, O95674); Cardiolipin synthase (CRLS1, Q9UJA2); CDP-diacylglycerol--glycerol-3-phosphate 3-phosphatidyltransferase, mitochondrial (PGS1, Q32NB8); Glycerol-3-phosphate acyltransferase 1, mitochondrial (GPAM, Q9HCL2); Glycerol-3-phosphate dehydrogenase [NAD(+)], cytoplasmic (GPD1, P21695); Phosphatidylglycerophosphatase and protein-tyrosine phosphatase 1 (PTPMT1, Q8WUK0); 1-acyl-sn-glycerol-3-phosphate acyltransferase epsilon (AGPAT5, Q9NUQ2)

Metabolites
CDP-DG(i-12:0/i-18:0); CDP-DG(i-14:0/a-17:0); CL(i-12:0/i-18:0/i-14:0/a-17:0); Coenzyme A; Cytidine monophosphate; Cytidine triphosphate; Dihydroxyacetone phosphate; Glycerol 3-phosphate; Hydrogen Ion; Isododecanoyl-CoA; Isooctadecanoyl-CoA; LPA(i-12:0/0:0); NAD; NADH; PA(i-12:0/i-18:0); PG(i-12:0/i-18:0); PGP(i-12:0/i-18:0); Phosphate; Pyrophosphate; Water

References
PMID 16678169, PMID 21173190, PMID 22409430, PMID 18238778, PMID 16460752, PMID 24549054, PMID 7772607, PMID 14702039, PMID 17974005